Lactobacillus rhamnosus ATCC 8530 (Tjmoutinho/Lactobacillus): Amino sugar and nucleotide sugar metabolism
Organism: Lacticaseibacillus rhamnosus ATCC 8530
15 reactions and 17 genes.
The model file names no subsystems; reactions are grouped by the subsystem or pathway that their identifiers have in BiGG, VMH, KEGG or MetaCyc, so a group may be only a fragment of its pathway.

- ATP + L-Arabinose ⇌ ADP + H+ + beta-L-Arabinose 1-phosphate in the cytosol. ATP:L-arabinose 1-phosphotransferase (EC 2.7.1.46), encoded by 1088720_._3_._peg_._2681.
- CDPparatose ⇌ CDPtyvelose in the cytosol. CDP-3,6-dideoxy-D-glucose 2-epimerase (EC 5.1.3.10), encoded by 1088720_._3_._peg_._1918.
- N-Acetyl-D-glucosamine 6-phosphate ⇌ N-Acetyl-D-glucosamine1-phosphate in the cytosol. N-Acetyl-D-glucosamine 1-phosphate 1,6-phosphomutase (EC 5.4.2.3), encoded by 1088720_._3_._peg_._2274 or 1088720_._3_._peg_._307.
- UTP + N-Acetyl-D-glucosamine1-phosphate ⇌ PPi + UDP-N-acetylglucosamine in the cytosol. UTP:N-acetyl-alpha-D-glucosamine-1-phosphate uridylyltransferase (EC 2.7.7.23), encoded by (1088720_._3_._peg_._2573 and 1088720_._3_._peg_._2573) or 1088720_._3_._peg_._1944.
- H2O + UDP-N-acetylglucosamine → UDP + N-Acetyl-D-mannosamine in the cytosol. UDP-N-acetyl-D-glucosamine 2-epimerase (EC 3.2.1.183, 5.1.3.14), encoded by 1088720_._3_._peg_._1918.
- UDP-N-acetylglucosamine ⇌ UDP-N-acetyl-D-galactosamine in the cytosol. UDP-N-acetyl-D-glucosamine 4-epimerase (EC 5.1.3.2, 5.1.3.7), encoded by 1088720_._3_._peg_._1923 or 1088720_._3_._peg_._631.
- UDP-N-acetylglucosamine ⇌ UDP-N-acetyl-D-mannosamine in the cytosol. UDP-N-acetyl-D-glucosamine 2-epimerase (EC 5.1.3.14), encoded by 1088720_._3_._peg_._1918.
- UDP-N-acetylglucosamine + Phosphoenolpyruvate ⇌ Phosphate + UDP-N-acetylglucosamine enolpyruvate in the cytosol. Phosphoenolpyruvate:UDP-N-acetyl-D-glucosamine 1-carboxyvinyl-transferase (EC 2.5.1.7), encoded by 1088720_._3_._peg_._2553.
- NADP + UDP-MurNAc ⇌ NADPH + H+ + UDP-N-acetylglucosamine enolpyruvate in the cytosol. UDP-N-acetylmuramate:NADP+ oxidoreductase (EC 1.1.1.158, 1.3.1.98), encoded by 1088720_._3_._peg_._945.
- H2O + N-Acetyl-D-glucosamine 6-phosphate ⇌ Acetate + D-Glucosamine phosphate in the cytosol. N-Acetyl-D-glucosamine-6-phosphate amidohydrolase (EC 3.5.1.25), encoded by 1088720_._3_._peg_._1772 or 1088720_._3_._peg_._326.
- H2O + D-Glucosamine phosphate → NH3 + D-fructose-6-phosphate in the cytosol. D-glucosamine-6-phosphate aminohydrolase (ketol isomerizing) (EC 3.5.99.6), encoded by 1088720_._3_._peg_._2891.
- D-Glucosamine1-phosphate ⇌ D-Glucosamine phosphate in the cytosol. D-Glucosamine 1-phosphate 1,6-phosphomutase (EC 5.4.2.10), encoded by 1088720_._3_._peg_._890 or 1088720_._3_._peg_._962.
- UDP-glucose ⇌ H2O + UDP-4-oxo-6-deoxy-D-glucose in the cytosol. UDP-glucose 4,6-hydro-lyase (UDP-4-dehydro-6-deoxy-D-glucose-forming) (EC 4.2.1.76), encoded by 1088720_._3_._peg_._48.
- Acetyl-CoA + D-Glucosamine1-phosphate → CoA + H+ + N-Acetyl-D-glucosamine1-phosphate in the cytosol. Acetyl-CoA:D-glucosamine-1-phosphate N-acetyltransferase (EC 2.3.1.157), encoded by 1088720_._3_._peg_._2573 and 1088720_._3_._peg_._2573.
- ATP + D-Galacturonate ⇌ ADP + H+ + D-Galacturonate 1-phosphate in the cytosol. ATP:D-galacturonate 1-phosphotransferase (EC 2.7.1.44), encoded by 1088720_._3_._peg_._1625.

Genes: 1088720_._3_._peg_._2681, 1088720_._3_._peg_._1918, 1088720_._3_._peg_._1923, 1088720_._3_._peg_._631, 1088720_._3_._peg_._2274, 1088720_._3_._peg_._307, 1088720_._3_._peg_._1772, 1088720_._3_._peg_._326, 1088720_._3_._peg_._2891, 1088720_._3_._peg_._48, 1088720_._3_._peg_._945, 1088720_._3_._peg_._2553, 1088720_._3_._peg_._2573, 1088720_._3_._peg_._1625, 1088720_._3_._peg_._890, 1088720_._3_._peg_._962, 1088720_._3_._peg_._1944